Cardiolipin Biosynthesis CL(i-12:0/a-25:0/i-13:0/i-12:0) (SMP0050869, PW051777)

Organism: Homo sapiens
Category: Disease

Summary
Cardiolipin (CL) is an important component of the inner mitochondrial membrane where it constitutes about 20% of the total lipid composition. It is essential for the optimal function of numerous enzymes that are involved in mitochondrial energy metabolism. (Wikipedia) Cardiolipin biosynthesis occurs mainly in the mitochondria, but there also exists an alternative synthesis route for CDP-diacylglycerol that takes place in the endoplasmic reticulum. This second route may supplement this pathway. All membrane-localized enzymes are coloured dark green in the image. First, dihydroxyacetone phosphate (or glycerone phosphate) from glycolysis is used by the cytosolic enzyme glycerol-3-phosphate dehydrogenase [NAD(+)] to synthesize sn-glycerol 3-phosphate. Second, the mitochondrial outer membrane enzyme glycerol-3-phosphate acyltransferase esterifies an acyl-group to the sn-1 position of sn-glycerol 3-phosphate to form 1-acyl-sn-glycerol 3-phosphate (lysophosphatidic acid or LPA). Third, the enzyme 1-acyl-sn-glycerol-3-phosphate acyltransferase converts LPA into phosphatidic acid (PA or 1,2-diacyl-sn-glycerol 3-phosphate) by esterifying an acyl-group to the sn-2 position of the glycerol backbone. PA is then transferred to the inner mitochondrial membrane to continue cardiolipin synthesis. Fourth, magnesium-dependent phosphatidate cytidylyltransferase catalyzes the conversion of PA into CDP-diacylglycerol. Fifth, CDP-diacylglycerol--glycerol-3-phosphate 3-phosphatidyltransferase synthesizes phosphatidylglycerophosphate (PGP). Sixth, phosphatidylglycerophosphatase and protein-tyrosine phosphatase dephosphorylates PGP to form phosphatidylglycerol (PG). Last, cardiolipin synthase catalyzes the synthesis of cardiolipin by transferring a phosphatidyl group from a second CDP-diacylglycerol to PG. It requires a divalent metal cation cofactor. Newly synthesized cardiolipins undergo remodeling, a process carried out by the enzyme tafazzin. A mutated tafazzin gene disrupts this post-synthetic remodeling and causes Barth syndrome (BTHS), an X-linked human disease (PMID: 16973164). BTHS patients seem to lack acyl specificity and consequently, many potential cardiolipin species can exist (PMID: 16226238).

Proteins
Phosphatidate cytidylyltransferase 2 (CDS2, O95674); Cardiolipin synthase (CRLS1, Q9UJA2); CDP-diacylglycerol--glycerol-3-phosphate 3-phosphatidyltransferase, mitochondrial (PGS1, Q32NB8); Glycerol-3-phosphate acyltransferase 1, mitochondrial (GPAM, Q9HCL2); Glycerol-3-phosphate dehydrogenase [NAD(+)], cytoplasmic (GPD1, P21695); Phosphatidylglycerophosphatase and protein-tyrosine phosphatase 1 (PTPMT1, Q8WUK0); 1-acyl-sn-glycerol-3-phosphate acyltransferase epsilon (AGPAT5, Q9NUQ2)

Metabolites
Anteisopentacosanoyl-CoA; CDP-DG(i-12:0/a-25:0); CDP-DG(i-13:0/i-12:0); CL(i-12:0/a-25:0/i-13:0/i-12:0); Coenzyme A; Cytidine monophosphate; Cytidine triphosphate; Dihydroxyacetone phosphate; Glycerol 3-phosphate; Hydrogen Ion; Isododecanoyl-CoA; LPA(i-12:0/0:0); NAD; NADH; PA(i-12:0/a-25:0); PG(i-12:0/a-25:0); PGP(i-12:0/a-25:0); Phosphate; Pyrophosphate; Water

Reactions and transport
1. NADH + Dihydroxyacetone phosphate + Hydrogen Ion => NAD + Glycerol 3-phosphate; catalysed by Glycerol-3-phosphate dehydrogenase [NAD(+)], cytoplasmic (GPD1)
2. Isododecanoyl-CoA + Glycerol 3-phosphate => Coenzyme A + LPA(i-12:0/0:0); catalysed by Glycerol-3-phosphate acyltransferase 1, mitochondrial (GPAM)
3. LPA(i-12:0/0:0) + Anteisopentacosanoyl-CoA => Coenzyme A + PA(i-12:0/a-25:0); catalysed by 1-acyl-sn-glycerol-3-phosphate acyltransferase epsilon (AGPAT5)
4. PA(i-12:0/a-25:0) + Cytidine triphosphate => CDP-DG(i-12:0/a-25:0) + Pyrophosphate; catalysed by Phosphatidate cytidylyltransferase 2 (CDS2); EC 2.7.7.41
5. CDP-DG(i-12:0/a-25:0) + Glycerol 3-phosphate => Cytidine monophosphate + PGP(i-12:0/a-25:0); catalysed by CDP-diacylglycerol--glycerol-3-phosphate 3-phosphatidyltransferase, mitochondrial (PGS1); EC 2.7.8.5
6. Water + PGP(i-12:0/a-25:0) => PG(i-12:0/a-25:0) + Phosphate; catalysed by Phosphatidylglycerophosphatase and protein-tyrosine phosphatase 1 (PTPMT1)
7. PG(i-12:0/a-25:0) + CDP-DG(i-13:0/i-12:0) => Cytidine monophosphate + CL(i-12:0/a-25:0/i-13:0/i-12:0); catalysed by Cardiolipin synthase (CRLS1)

Linked pathways
Glycolysis via Dihydroxyacetone phosphate

References
PMID 16678169, PMID 21173190, PMID 22409430, PMID 18238778, PMID 16460752, PMID 24549054, PMID 7772607, PMID 14702039, PMID 17974005